Cardiolipin Biosynthesis CL(18:1(11Z)/22:5(4Z,7Z,10Z,13Z,16Z)/18:1(11Z)/22:6(4Z,7Z,10Z,13Z,16Z,19Z)) (SMP0078957, PW079973)

Organism: Bos taurus
Category: Metabolite Pathway / Metabolic
Propagated by homology from SMP0028759

Summary
Cardiolipin (CL) is an important component of the inner mitochondrial membrane where it constitutes about 20% of the total lipid composition. It is essential for the optimal function of numerous enzymes that are involved in mitochondrial energy metabolism. (Wikipedia) Cardiolipin biosynthesis occurs mainly in the mitochondria, but there also exists an alternative synthesis route for CDP-diacylglycerol that takes place in the endoplasmic reticulum. This second route may supplement this pathway. All membrane-localized enzymes are coloured dark green in the image. First, dihydroxyacetone phosphate (or glycerone phosphate) from glycolysis is used by the cytosolic enzyme glycerol-3-phosphate dehydrogenase [NAD(+)] to synthesize sn-glycerol 3-phosphate. Second, the mitochondrial outer membrane enzyme glycerol-3-phosphate acyltransferase esterifies an acyl-group to the sn-1 position of sn-glycerol 3-phosphate to form 1-acyl-sn-glycerol 3-phosphate (lysophosphatidic acid or LPA). Third, the enzyme 1-acyl-sn-glycerol-3-phosphate acyltransferase converts LPA into phosphatidic acid (PA or 1,2-diacyl-sn-glycerol 3-phosphate) by esterifying an acyl-group to the sn-2 position of the glycerol backbone. PA is then transferred to the inner mitochondrial membrane to continue cardiolipin synthesis. Fourth, magnesium-dependent phosphatidate cytidylyltransferase catalyzes the conversion of PA into CDP-diacylglycerol. Fifth, CDP-diacylglycerol--glycerol-3-phosphate 3-phosphatidyltransferase synthesizes phosphatidylglycerophosphate (PGP). Sixth, phosphatidylglycerophosphatase and protein-tyrosine phosphatase dephosphorylates PGP to form phosphatidylglycerol (PG). Last, cardiolipin synthase catalyzes the synthesis of cardiolipin by transferring a phosphatidyl group from a second CDP-diacylglycerol to PG. It requires a divalent metal cation cofactor.

Proteins
Glycerol-3-phosphate dehydrogenase [NAD(+)], cytoplasmic (GPD1, Q5EA88); Phosphatidate cytidylyltransferase 2 (CDS2, A0JNC1); Dihydroxyacetone phosphate acyltransferase (GNPAT, A4IF87); CDP-diacylglycerol--glycerol-3-phosphate 3-phosphatidyltransferase, mitochondrial (PGS1, Q2KJ28); CRLS1 protein (CRLS1, A5PJS7); Protein tyrosine phosphatase, mitochondrial 1 (PTPMT1, Q2NKZ7); 1-acyl-sn-glycerol-3-phosphate acyltransferase delta (AGPAT4, Q5E9R2)

Metabolites
CDP-DG(18:1(11Z)/22:5(4Z,7Z,10Z,13Z,16Z)); CDP-DG(18:1(11Z)/22:6(4Z,7Z,10Z,13Z,16Z,19Z)); CL(18:1(11Z)/22:5(4Z,7Z,10Z,13Z,16Z)/18:1(11Z)/22:6(4Z,7Z,10Z,13Z,16Z,19Z)); Coenzyme A; Cytidine monophosphate; Cytidine triphosphate; Dihydroxyacetone phosphate; Glycerol 3-phosphate; Hydrogen Ion; LPA(18:1(11Z)/0:0); NAD; NADH; Osbondoyl-CoA; PA(18:1(11Z)/22:5(4Z,7Z,10Z,13Z,16Z)); PG(18:1(11Z)/22:5(4Z,7Z,10Z,13Z,16Z)); PGP(18:1(11Z)/22:5(4Z,7Z,10Z,13Z,16Z)); Phosphate; Pyrophosphate; Water; cis-Vaccenoyl-CoA

Steps
1. NADH + Dihydroxyacetone phosphate + Hydrogen Ion => NAD + Glycerol 3-phosphate; catalysed by Glycerol-3-phosphate dehydrogenase [NAD(+)], cytoplasmic (GPD1)
2. Glycerol 3-phosphate + cis-Vaccenoyl-CoA => Coenzyme A + LPA(18:1(11Z)/0:0); catalysed by Dihydroxyacetone phosphate acyltransferase (GNPAT)
3. Osbondoyl-CoA + LPA(18:1(11Z)/0:0) => Coenzyme A + PA(18:1(11Z)/22:5(4Z,7Z,10Z,13Z,16Z)); catalysed by 1-acyl-sn-glycerol-3-phosphate acyltransferase delta (AGPAT4)
4. Transport: PA(18:1(11Z)/22:5(4Z,7Z,10Z,13Z,16Z)) [Mitochondrial Outer Membrane] => PA(18:1(11Z)/22:5(4Z,7Z,10Z,13Z,16Z)) [Mitochondrial Inner Membrane]
5. Cytidine triphosphate + PA(18:1(11Z)/22:5(4Z,7Z,10Z,13Z,16Z)) => CDP-DG(18:1(11Z)/22:5(4Z,7Z,10Z,13Z,16Z)) + Pyrophosphate; catalysed by Phosphatidate cytidylyltransferase 2 (CDS2); EC 2.7.7.41
6. CDP-DG(18:1(11Z)/22:5(4Z,7Z,10Z,13Z,16Z)) + Glycerol 3-phosphate => Cytidine monophosphate + PGP(18:1(11Z)/22:5(4Z,7Z,10Z,13Z,16Z)); catalysed by CDP-diacylglycerol--glycerol-3-phosphate 3-phosphatidyltransferase, mitochondrial (PGS1); EC 2.7.8.5
7. Water + PGP(18:1(11Z)/22:5(4Z,7Z,10Z,13Z,16Z)) => PG(18:1(11Z)/22:5(4Z,7Z,10Z,13Z,16Z)) + Phosphate; catalysed by Protein tyrosine phosphatase, mitochondrial 1 (PTPMT1)
8. PG(18:1(11Z)/22:5(4Z,7Z,10Z,13Z,16Z)) + CDP-DG(18:1(11Z)/22:6(4Z,7Z,10Z,13Z,16Z,19Z)) => Cytidine monophosphate + CL(18:1(11Z)/22:5(4Z,7Z,10Z,13Z,16Z)/18:1(11Z)/22:6(4Z,7Z,10Z,13Z,16Z,19Z)); catalysed by CRLS1 protein (CRLS1)

Linked pathways
Glycolysis via Dihydroxyacetone phosphate

References
PMID 22409430, PMID 16305752, PMID 19393038